AGORA 1.03 Citrobacter freundii UCI 31: Citric acid cycle
Organism: Citrobacter freundii UCI 31
26 reactions and 30 genes.

1. succinate dehyrdogenase
   FADH2 + Ubiquinone-8 <-> FAD + Ubiquinol-8  (cytosol)
   Genes: ((g.212102.CDS.1865 or g.212102.CDS.999) and (g.212102.CDS.831 or g.212102.CDS.1645)) or g.212102.CDS.1652 or g.212102.CDS.1226

2. 3-Carboxy-1-hydroxypropyl-ThPP:lipoamide
   3-Carboxy-1-hydroxypropyl-ThPP + lipoamide <-> S-Succinyldihydrolipoamide + Thiamine diphosphate  (cytosol)
   Genes: g.212102.CDS.1981

3. 2-oxoglutarate dehydrogenase
   2-Oxoglutarate + H+ + Thiamine diphosphate -> 3-Carboxy-1-hydroxypropyl-ThPP + CO2  (cytosol)
   Genes: g.212102.CDS.1981

4. Aconitase, EC 4.2.1.3
   Citrate <-> Isocitrate  (cytosol)
   Genes: unknown gene and g.212102.CDS.846 and unknown gene and g.212102.CDS.2100 and g.212102.CDS.2100

5. aconitase (half-reaction B, Isocitrate hydro-lyase), EC 4.2.1.3
   cis-Aconitate + H2O <-> Isocitrate  (cytosol)
   Genes: g.212102.CDS.846 or (g.212102.CDS.2100 and g.212102.CDS.2100)

6. Isocitrate Dehydrogenase (NADP)
   Isocitrate + NADP+ -> 2-Oxoglutarate + CO2 + NADPH  (cytosol)

7. Isocitrate lyase, EC 4.1.3.1
   Isocitrate -> glyoxylate + Succinate  (cytosol)
   Genes: g.212102.CDS.968

8. succinate dehydrogenase, EC 1.3.5.1
   FAD + Succinate <-> FADH2 + Fumarate  (cytosol)
   Genes: g.212102.CDS.1652 or g.212102.CDS.1226 or ((g.212102.CDS.831 or g.212102.CDS.1645) and unknown gene and (g.212102.CDS.999 or g.212102.CDS.1865)) or g.212102.CDS.637 or g.212102.CDS.495

9. fumarate reductase
   Fumarate + Menaquinol 8 -> Menaquinone 8 + Succinate  (cytosol)
   Genes: (g.212102.CDS.1645 or g.212102.CDS.831) or (unknown gene and g.212102.CDS.1652 and g.212102.CDS.637 and g.212102.CDS.495 and unknown gene and g.212102.CDS.1226) or ((g.212102.CDS.1865 or g.212102.CDS.999) and (g.212102.CDS.831 or g.212102.CDS.1645))

10. Malate dehydrogenase (menaquinone 8 as acceptor)
   (S)-malate(2-) + Menaquinone 8 -> Menaquinol 8 + Oxaloacetate  (cytosol)
   Genes: g.212102.CDS.2534

11. citrate synthase, EC 2.3.3.1, 2.3.3.16, 2.3.3.3
   Acetyl-CoA + H2O + Oxaloacetate -> Citrate + CoA + H+  (cytosol)

12. aconitase (half-reaction A, Citrate hydro-lyase), EC 4.2.1.3
   Citrate <-> cis-Aconitate + H2O  (cytosol)
   Genes: g.212102.CDS.846 or (g.212102.CDS.2100 and g.212102.CDS.2100)

13. Citrate Lyase, EC 4.1.3.6
   Citrate -> acetate + Oxaloacetate  (cytosol)
   Genes: g.212102.CDS.1218 or g.212102.CDS.1300 or g.212102.CDS.1222

14. Malate Dehydrogenase, EC 1.1.1.299, 1.1.1.37
   (S)-malate(2-) + NAD+ <-> H+ + NADH + Oxaloacetate  (cytosol)
   Genes: (g.212102.CDS.1328 or g.212102.CDS.3948) or (g.212102.CDS.3948 or g.212102.CDS.1328)

15. ITP oxaloacetate carboxy lyase adding ITP phosphoenolpyruvate forming, irreversible
   ITP(3-) + Oxaloacetate -> CO2 + IDP(3-) + Phosphoenolpyruvate  (cytosol)
   Genes: g.212102.CDS.4186

16. Oxaloacetate synthase, reversible
   Citrate + CoA + H+ <-> Acetyl-CoA + H2O + Oxaloacetate  (cytosol)
   Genes: g.212102.CDS.1932 or g.212102.CDS.236

17. phosphoenolpyruvate carboxykinase, EC 4.1.1.49
   ATP + Oxaloacetate -> ADP + CO2 + Phosphoenolpyruvate  (cytosol)
   Genes: g.212102.CDS.4903

18. succinate dehydrogenase (irreversible)
   Ubiquinone-8 + Succinate -> Fumarate + Ubiquinol-8  (cytosol)
   Genes: (g.212102.CDS.1645 or g.212102.CDS.831) or (unknown gene and g.212102.CDS.1652 and g.212102.CDS.637 and g.212102.CDS.495 and unknown gene and g.212102.CDS.1226) or ((g.212102.CDS.1865 or g.212102.CDS.999) and (g.212102.CDS.1645 or g.212102.CDS.831))

19. fumarate reductase, EC 1.3.99.1
   2-Demethylmenaquinol 8 + Fumarate -> 2-Demethylmenaquinone 8 + Succinate  (cytosol)
   Genes: (g.212102.CDS.1645 or g.212102.CDS.831) or (g.212102.CDS.1226 and unknown gene and g.212102.CDS.495 and unknown gene and g.212102.CDS.637 and g.212102.CDS.1652) or ((g.212102.CDS.999 or g.212102.CDS.1865) and (g.212102.CDS.1645 or g.212102.CDS.831))

20. succinyl-CoA synthetase (ADP-forming), EC 6.2.1.5
   ATP + CoA + Succinate <-> ADP + phosphate + Succinyl-CoA  (cytosol)
   Genes: g.212102.CDS.1599 and g.212102.CDS.1196

21. succinyl-CoA:enzyme N6-(dihydrolipoyl)lysine S-succinyltransferase, irreversible
   dihydrolipoamide + Succinyl-CoA -> S-Succinyldihydrolipoamide + CoA  (cytosol)
   Genes: g.212102.CDS.1082

22. fumarate reductase
   Fumarate + Ubiquinol-8 -> Ubiquinone-8 + Succinate  (cytosol)

23. Fumarase, EC 4.2.1.2
   Fumarate + H2O <-> (S)-malate(2-)  (cytosol)
   Genes: (g.212102.CDS.1436 or g.212102.CDS.1544) or g.212102.CDS.650 or g.212102.CDS.1765

24. (S)-Malate:FAD oxidoreductase, irreversible
   FAD + (S)-malate(2-) -> FADH2 + Oxaloacetate  (cytosol)
   Genes: g.212102.CDS.2534

25. Malate dehydrogenase (ubiquinone 8 as acceptor)
   (S)-malate(2-) + Ubiquinone-8 -> Oxaloacetate + Ubiquinol-8  (cytosol)
   Genes: g.212102.CDS.2534

26. malic enzyme (NAD), EC 1.1.1.38, 1.1.1.39
   (S)-malate(2-) + NAD+ -> CO2 + NADH + pyruvate  (cytosol)
   Genes: g.212102.CDS.1906

Genes: g.212102.CDS.1981, g.212102.CDS.846, g.212102.CDS.2100, g.212102.CDS.1218, g.212102.CDS.1300, g.212102.CDS.1222, g.212102.CDS.1645, g.212102.CDS.831, g.212102.CDS.1652, g.212102.CDS.637, g.212102.CDS.495, g.212102.CDS.1226, g.212102.CDS.1865, g.212102.CDS.999, g.212102.CDS.1436, g.212102.CDS.1544, g.212102.CDS.650, g.212102.CDS.1765, g.212102.CDS.968, g.212102.CDS.2534, g.212102.CDS.1328, g.212102.CDS.3948, g.212102.CDS.1906, g.212102.CDS.4186, g.212102.CDS.1932, g.212102.CDS.236, g.212102.CDS.4903, g.212102.CDS.1599, g.212102.CDS.1196, g.212102.CDS.1082